A KEGG organism pathway
Organism: Candidatus Arthromitus sp. SFB-mouse-Yit (Prokaryotes > Bacteria > Clostridia > Neoarthromitus) (part 2 of 3)
Projected from a reference pathway through KEGG orthologs, so not all of it need apply to this organism.

Reaction sequence 15
Step 1: Dimethylallyl diphosphate + Isopentenyl diphosphate <=> Geranyl diphosphate. Dimethylallyl diphosphate + Isopentenyl diphosphate <=> Diphosphate + Geranyl diphosphate (R01658, EC 2.5.1.1). Catalysed by geranylgeranyl diphosphate synthase, type II: ispA (MOUSESFB_0615).
Step 2: Geranyl diphosphate + Isopentenyl diphosphate <=> trans,trans-Farnesyl diphosphate. Geranyl diphosphate + Isopentenyl diphosphate <=> Diphosphate + trans,trans-Farnesyl diphosphate (R02003, EC 2.5.1.10). Catalysed by geranylgeranyl diphosphate synthase, type II: ispA.
Step 3: trans,trans-Farnesyl diphosphate + Isopentenyl diphosphate <=> Geranylgeranyl diphosphate. trans,trans-Farnesyl diphosphate + Isopentenyl diphosphate <=> Diphosphate + Geranylgeranyl diphosphate (R02061, EC 2.5.1.29). Catalysed by geranylgeranyl diphosphate synthase, type II: ispA.

Reaction sequence 16 (genes listed for only part of it)
Step 1: IMP <=> N6-(1,2-Dicarboxyethyl)-AMP. GTP + IMP + L-Aspartate <=> GDP + Orthophosphate + N6-(1,2-Dicarboxyethyl)-AMP (R01135, EC 6.3.4.4). Catalysed by adenylosuccinate synthase: purA (MOUSESFB_1047).
Step 2: N6-(1,2-Dicarboxyethyl)-AMP <=> AMP. N6-(1,2-Dicarboxyethyl)-AMP <=> Fumarate + AMP (R01083, EC 4.3.2.2). Catalysed by adenylosuccinate lyase: purB (MOUSESFB_1045).
Step 3: AMP <=> ADP. ATP + AMP <=> 2 ADP (R00127, EC 2.7.4.3). Catalysed by adenylate kinase: adk (MOUSESFB_1285).
Step 4: ADP <=> ATP. Reaction R00331. No gene is listed for this step.

Reaction sequence 17 (genes listed for only part of it)
Step 1: UMP <=> UDP. ATP + UMP <=> ADP + UDP (R00158, EC 2.7.4.22). Catalysed by uridylate kinase: pyrH (MOUSESFB_0681).
Step 2: UDP <=> UTP. Reaction R00156. No gene is listed for this step.
Step 3: UTP <=> CTP. ATP + UTP + Ammonia <=> ADP + Orthophosphate + CTP (R00571, EC 6.3.4.2). Catalysed by CTP synthase: pyrG (MOUSESFB_1196). Alternatively: ATP + UTP + L-Glutamine + H2O <=> ADP + Orthophosphate + CTP + L-Glutamate (R00573, EC 6.3.4.2). Catalysed by CTP synthase: pyrG.
Step 4: CTP <=> CDP. Reaction R00570. No gene is listed for this step.

Reaction sequence 18 (genes listed for only part of it)
Step 1: L-Arginine <=> Agmatine. L-Arginine <=> Agmatine + CO2 (R00566, EC 4.1.1.19). Catalysed by arginine decarboxylase: MOUSESFB_0865.
Step 2: Agmatine <=> Putrescine. Reaction R01157. No gene is listed for this step.
Step 3: New starting compound: S-Adenosyl-L-methionine <=> S-Adenosylmethioninamine. S-Adenosyl-L-methionine + H+ <=> S-Adenosylmethioninamine + CO2 (R00178, EC 4.1.1.50). Catalysed by S-adenosylmethionine decarboxylase: speD (MOUSESFB_0213).
Step 4: S-Adenosylmethioninamine + Putrescine <=> Spermidine. S-Adenosylmethioninamine + Putrescine <=> 5'-Methylthioadenosine + Spermidine (R01920, EC 2.5.1.16). Catalysed by spermidine synthase: speE (MOUSESFB_0212).

Reaction sequence 19 (genes listed for only part of it)
Step 1: Tetrahydrofolate <=> 5,10-Methylenetetrahydrofolate. 5,10-Methylenetetrahydrofolate + Glycine + H2O <=> Tetrahydrofolate + L-Serine (R00945, EC 2.1.2.1). Catalysed by glycine hydroxymethyltransferase: glyA (MOUSESFB_0796).
Step 2: 5,10-Methylenetetrahydrofolate <=> 5,10-Methenyltetrahydrofolate. 5,10-Methylenetetrahydrofolate + NADP+ <=> 5,10-Methenyltetrahydrofolate + NADPH (R01220, EC 1.5.1.5). Catalysed by methylenetetrahydrofolate dehydrogenase (NADP+) / methenyltetrahydrofolate cyclohydrolase: folD (MOUSESFB_0821).
Step 3: 5,10-Methenyltetrahydrofolate <=> 10-Formyltetrahydrofolate. 5,10-Methenyltetrahydrofolate + H2O <=> 10-Formyltetrahydrofolate + H+ (R01655, EC 3.5.4.9). Catalysed by methylenetetrahydrofolate dehydrogenase (NADP+) / methenyltetrahydrofolate cyclohydrolase: folD.
Step 4: 10-Formyltetrahydrofolate <=> Tetrahydrofolate. Reaction R00943. No gene is listed for this step.

Reaction sequence 20 (genes listed for only part of it)
Step 1: Pantothenate <=> D-4'-Phosphopantothenate. ATP + Pantothenate <=> ADP + D-4'-Phosphopantothenate (R03018, EC 2.7.1.33). Catalysed by type II pantothenate kinase: MOUSESFB_0378.
Step 2: D-4'-Phosphopantothenate <=> (R)-4'-Phosphopantothenoyl-L-cysteine. Reaction R04230 or R04231. No gene is listed for this step.
Step 3: (R)-4'-Phosphopantothenoyl-L-cysteine <=> Pantetheine 4'-phosphate. Reaction R03269. No gene is listed for this step.
Step 4: Pantetheine 4'-phosphate <=> Dephospho-CoA. ATP + Pantetheine 4'-phosphate <=> Diphosphate + Dephospho-CoA (R03035, EC 2.7.7.3). Catalysed by pantetheine-phosphate adenylyltransferase: coaD (MOUSESFB_0580).
Step 5: Dephospho-CoA <=> CoA. ATP + Dephospho-CoA <=> ADP + CoA (R00130, EC 2.7.1.24). Catalysed by dephospho-CoA kinase: coaE (MOUSESFB_0243).

Reaction sequence 21 (genes listed for only part of it)
Step 1: L-Methionine <=> S-Adenosyl-L-methionine. Orthophosphate + Diphosphate + S-Adenosyl-L-methionine <=> ATP + L-Methionine + H2O (R00177, EC 2.5.1.6). Catalysed by S-adenosylmethionine synthetase: metK (MOUSESFB_1181).
Step 2: S-Adenosyl-L-methionine <=> S-Adenosyl-L-homocysteine. S-Adenosyl-L-methionine + DNA cytosine <=> S-Adenosyl-L-homocysteine + 5-Methylcytosine in DNA (R04858, EC 2.1.1.37). Catalysed by DNA (cytosine-5)-methyltransferase 1: dcm (MOUSESFB_0749).
Step 3: S-Adenosyl-L-homocysteine <=> L-Homocysteine. Reaction R00192. No gene is listed for this step.
Step 4: L-Serine + L-Homocysteine <=> L-Cystathionine. Reaction R01290. No gene is listed for this step.

Reaction sequence 22 (genes listed for only part of it)
Step 1: D-Fructose 6-phosphate <=> D-Mannose 6-phosphate. D-Mannose 6-phosphate <=> D-Fructose 6-phosphate (R00772, EC 5.3.1.8). Catalysed by mannose-6-phosphate isomerase: manA (MOUSESFB_0245).
Step 2: D-Mannose 6-phosphate <=> D-Mannose 1-phosphate. Reaction R01818. No gene is listed for this step.
Step 3: D-Mannose 1-phosphate <=> GDP-mannose. GTP + D-Mannose 1-phosphate <=> Diphosphate + GDP-mannose (R00885, EC 2.7.7.13). Catalysed by mannose-1-phosphate guanylyltransferase: MOUSESFB_0054, manC (MOUSESFB_0302).

Further reactions
- Acetaldehyde <=> Acetyl-CoA. Acetaldehyde + CoA + NAD+ <=> Acetyl-CoA + NADH + H+ (R00228, EC 1.2.1.10). Catalysed by acetaldehyde dehydrogenase / alcohol dehydrogenase: MOUSESFB_1253.
- Acetyl-CoA <=> Pyruvate. 2 Reduced ferredoxin + Acetyl-CoA + CO2 + 2 H+ <=> 2 Oxidized ferredoxin + Pyruvate + CoA (R01196, EC 1.2.7.1, 1.2.7.11). Catalysed by 2-oxoglutarate/2-oxoacid ferredoxin oxidoreductase subunit alpha: MOUSESFB_1260; 2-oxoglutarate/2-oxoacid ferredoxin oxidoreductase subunit beta: MOUSESFB_1259; pyruvate-ferredoxin/flavodoxin oxidoreductase: nifJ (MOUSESFB_0521).
- Acetyl-CoA <=> Pyruvate. Pyruvate + CoA + Oxidized flavodoxin <=> Acetyl-CoA + CO2 + Reduced flavodoxin (R10866, EC 1.2.8.1). Catalysed by pyruvate-ferredoxin/flavodoxin oxidoreductase: nifJ.
- Pyruvate <=> Phosphoenolpyruvate. ATP + Pyruvate + Orthophosphate <=> AMP + Phosphoenolpyruvate + Diphosphate (R00206, EC 2.7.9.1). Catalysed by pyruvate, orthophosphate dikinase: ppdK (MOUSESFB_0498).
- Succinyl-CoA <=> 2-Oxoglutarate. 2 Reduced ferredoxin + Succinyl-CoA + CO2 + 2 H+ <=> 2 Oxidized ferredoxin + 2-Oxoglutarate + CoA (R01197, EC 1.2.7.11, 1.2.7.3). Catalysed by 2-oxoglutarate/2-oxoacid ferredoxin oxidoreductase subunit alpha: MOUSESFB_1260; 2-oxoglutarate/2-oxoacid ferredoxin oxidoreductase subunit beta: MOUSESFB_1259; 2-oxoglutarate ferredoxin oxidoreductase subunit delta: MOUSESFB_1261; 2-oxoglutarate ferredoxin oxidoreductase subunit gamma: porG (MOUSESFB_1258).
- 2-Oxoglutarate <=> L-Glutamate. L-Glutamate + NADP+ + H2O <=> 2-Oxoglutarate + Ammonia + NADPH + H+ (R00248, EC 1.4.1.4). Catalysed by glutamate dehydrogenase (NADP+): gdhA (MOUSESFB_1142).
- D-Erythrose 4-phosphate + Glycerone phosphate <=> Sedoheptulose 1,7-bisphosphate. Sedoheptulose 1,7-bisphosphate <=> Glycerone phosphate + D-Erythrose 4-phosphate (R01829, EC 4.1.2.13). Catalysed by fructose-bisphosphate aldolase, class II: fbaA.
- Dihydrofolate <=> Tetrahydrofolate. Tetrahydrofolate + NAD+ <=> Dihydrofolate + NADH + H+ (R00936, EC 1.5.1.3). Catalysed by dihydrofolate reductase: MOUSESFB_0423.
- Dihydrofolate <=> Tetrahydrofolate. Tetrahydrofolate + NADP+ <=> Dihydrofolate + NADPH + H+ (R00939, EC 1.5.1.3). Catalysed by dihydrofolate reductase: MOUSESFB_0423.
- 5'-Methylthioadenosine <=> 5-Methylthio-D-ribose. 5'-Methylthioadenosine + H2O <=> Adenine + 5-Methylthio-D-ribose (R01401, EC 3.2.2.9). Catalysed by adenosylhomocysteine nucleosidase: mtnN (MOUSESFB_0037).
- 5'-Methylthioadenosine <=> S-Methyl-5-thio-D-ribose 1-phosphate. 5'-Methylthioadenosine + Orthophosphate <=> Adenine + S-Methyl-5-thio-D-ribose 1-phosphate (R01402, EC 2.4.2.28). Catalysed by purine-nucleoside/S-methyl-5'-thioadenosine phosphorylase / adenosine deaminase: MOUSESFB_0764.
- 1-(5'-Phosphoribosyl)-5-amino-4-(N-succinocarboxamide)-imidazole <=> 1-(5'-Phosphoribosyl)-5-amino-4-imidazolecarboxamide. 1-(5'-Phosphoribosyl)-5-amino-4-(N-succinocarboxamide)-imidazole <=> Fumarate + 1-(5'-Phosphoribosyl)-5-amino-4-imidazolecarboxamide (R04559, EC 4.3.2.2). Catalysed by adenylosuccinate lyase: purB.
- 3-Methyl-2-oxobutanoic acid <=> L-Valine. L-Valine + 2-Oxoglutarate <=> 3-Methyl-2-oxobutanoic acid + L-Glutamate (R01214, EC 2.6.1.42). Catalysed by branched-chain amino acid aminotransferase: ilvE1 (MOUSESFB_0510), ilvE1 (MOUSESFB_0526).
- (S)-3-Methyl-2-oxopentanoic acid <=> L-Isoleucine. L-Isoleucine + 2-Oxoglutarate <=> (S)-3-Methyl-2-oxopentanoic acid + L-Glutamate (R02199, EC 2.6.1.42). Catalysed by branched-chain amino acid aminotransferase: ilvE1.
- Hydroxypyruvate <=> D-Glycerate. D-Glycerate + NAD+ <=> Hydroxypyruvate + NADH + H+ (R01388, EC 1.1.1.29). Catalysed by glycerate dehydrogenase: MOUSESFB_0972.
- L-Glutamate <=> L-Glutamyl-tRNA(Glu). tRNA(Glu) + L-Glutamate + ATP <=> L-Glutamyl-tRNA(Glu) + Diphosphate + AMP (R05578, EC 6.1.1.17). Catalysed by glutamyl-tRNA synthetase: gltX (MOUSESFB_1123).
- Uridine <=> alpha-D-Ribose 1-phosphate. Uridine + Orthophosphate <=> Uracil + alpha-D-Ribose 1-phosphate (R01876, EC 2.4.2.2). Catalysed by pyrimidine-nucleoside phosphorylase: pdp (MOUSESFB_1052).
- Guanosine <=> alpha-D-Ribose 1-phosphate. Guanosine + Orthophosphate <=> Guanine + alpha-D-Ribose 1-phosphate (R02147, EC 2.4.2.1). Catalysed by purine-nucleoside phosphorylase: pnp (MOUSESFB_0338); purine-nucleoside/S-methyl-5'-thioadenosine phosphorylase / adenosine deaminase: MOUSESFB_0764.
- Riboflavin <=> FMN. ATP + Riboflavin <=> ADP + FMN (R00549, EC 2.7.1.26). Catalysed by riboflavin kinase / FMN adenylyltransferase: ribF (MOUSESFB_0695).
- FMN <=> FAD. ATP + FMN <=> Diphosphate + FAD (R00161, EC 2.7.7.2). Catalysed by riboflavin kinase / FMN adenylyltransferase: ribF.
- L-Tyrosine <=> Iminoglycine. L-Tyrosine + S-Adenosyl-L-methionine + Reduced acceptor <=> Iminoglycine + 4-Cresol + 5'-Deoxyadenosine + L-Methionine + Acceptor (R10246, EC 4.1.99.19). Catalysed by 2-iminoacetate synthase: thiH (MOUSESFB_0854).
- L-Cystathionine <=> L-Homocysteine. L-Cystathionine + H2O <=> L-Homocysteine + Ammonia + Pyruvate (R01286, EC 4.4.1.13). Catalysed by cysteine-S-conjugate beta-lyase: MOUSESFB_0962.
- Cob(II)yrinate a,c diamide <=> Adenosyl cobyrinate a,c diamide. 2 ATP + 2 Cob(II)yrinate a,c diamide + [Reduced NADPH---hemoprotein reductase] <=> 2 Triphosphate + 2 Adenosyl cobyrinate a,c diamide + [Oxidized NADPH---hemoprotein reductase] (R12184, EC 2.5.1.17). Catalysed by cob(I)alamin adenosyltransferase: MOUSESFB_0984.
- (GlcA)2 (GlcNAc)2 (S)2 <=> (GlcA)2 (GlcNAc)1 (S)2. G13038 + H2O <=> G13039 + N-Acetyl-D-glucosamine (R07816, EC 3.2.1.50). Catalysed by alpha-N-acetylglucosaminidase: MOUSESFB_0066.
- L-Formylkynurenine <=> L-Kynurenine. L-Formylkynurenine + H2O <=> Formate + L-Kynurenine (R01959, EC 3.5.1.9). Catalysed by arylformamidase: MOUSESFB_0368.
- Nicotinate D-ribonucleotide <=> Deamino-NAD+. ATP + Nicotinate D-ribonucleotide <=> Diphosphate + Deamino-NAD+ (R03005, EC 2.7.7.18). Catalysed by nicotinate-nucleotide adenylyltransferase: nadD (MOUSESFB_0398).
- Deamino-NAD+ <=> NAD+. ATP + Deamino-NAD+ + L-Glutamine + H2O <=> AMP + Diphosphate + NAD+ + L-Glutamate (R00257, EC 6.3.5.1). Catalysed by NAD+ synthase (glutamine-hydrolysing): nadE (MOUSESFB_0197).
- ADP <=> dADP. dADP + Thioredoxin disulfide + H2O <=> Thioredoxin + ADP (R02017, EC 1.17.4.1). Catalysed by ribonucleoside-diphosphate reductase alpha chain: nrdJ.
- GDP <=> dGDP. dGDP + Thioredoxin disulfide + H2O <=> GDP + Thioredoxin (R02019, EC 1.17.4.1). Catalysed by ribonucleoside-diphosphate reductase alpha chain: nrdJ.
- CDP <=> dCDP. dCDP + Thioredoxin disulfide + H2O <=> Thioredoxin + CDP (R02024, EC 1.17.4.1). Catalysed by ribonucleoside-diphosphate reductase alpha chain: nrdJ.
- L-Leucine <=> 4-Methyl-2-oxopentanoate. L-Leucine + 2-Oxoglutarate <=> 4-Methyl-2-oxopentanoate + L-Glutamate (R01090, EC 2.6.1.42). Catalysed by branched-chain amino acid aminotransferase: ilvE1.
- Oxaloacetate <=> L-Aspartate. L-Aspartate + 2-Oxoglutarate <=> Oxaloacetate + L-Glutamate (R00355, EC 2.6.1.1). Catalysed by aspartate aminotransferase: aspB (MOUSESFB_0721).
- Anthraniloyl-CoA <=> 2-Methylquinolin-4-ol. Anthraniloyl-CoA + 2 Malonyl-CoA <=> 2-Methylquinolin-4-ol + 3 CO2 + 3 CoA (R12049, EC 2.3.1.-). Catalysed by acyl carrier protein: acpP (MOUSESFB_0590).
- Adenosine <=> Inosine. Adenosine + H2O <=> Inosine + Ammonia (R01560, EC 3.5.4.4). Catalysed by purine-nucleoside/S-methyl-5'-thioadenosine phosphorylase / adenosine deaminase: MOUSESFB_0764.
- Inosine <=> Hypoxanthine. Inosine + Orthophosphate <=> Hypoxanthine + alpha-D-Ribose 1-phosphate (R01863, EC 2.4.2.1). Catalysed by purine-nucleoside phosphorylase: pnp; purine-nucleoside/S-methyl-5'-thioadenosine phosphorylase / adenosine deaminase: MOUSESFB_0764.
- Thiamin monophosphate <=> Thiamine. Thiamin monophosphate + H2O <=> Thiamine + Orthophosphate (R02135, EC 3.1.3.100). Catalysed by ribosome biogenesis GTPase / thiamine phosphate phosphatase: MOUSESFB_0566.
- Thiamine <=> Thiamin diphosphate. ATP + Thiamine <=> AMP + Thiamin diphosphate (R00619, EC 2.7.6.2). Catalysed by thiamine pyrophosphokinase: thi80 (MOUSESFB_0567).
- 2-trans,6-trans-Farnesal <=> Farnesoic acid. 2-trans,6-trans-Farnesal + NAD+ + H2O <=> Farnesoic acid + NADH + H+ (R08146, EC 1.2.1.3). Catalysed by aldehyde dehydrogenase (NAD+): ywdH (MOUSESFB_0206).
- Dethiobiotin <=> Biotin. Dethiobiotin + Sulfur donor + 2 S-Adenosyl-L-methionine + 2 e- + 2 H+ <=> Biotin + 2 L-Methionine + 2 5'-Deoxyadenosine (R01078, EC 2.8.1.6). Catalysed by biotin synthase: bioB (MOUSESFB_0855).
- S-Adenosyl-L-homocysteine <=> S-Ribosyl-L-homocysteine. S-Adenosyl-L-homocysteine + H2O <=> S-Ribosyl-L-homocysteine + Adenine (R00194, EC 3.2.2.9). Catalysed by adenosylhomocysteine nucleosidase: mtnN.
- L-Arginine <=> L-Ornithine + Urea. L-Arginine + H2O <=> L-Ornithine + Urea (R00551, EC 3.5.3.1). Catalysed by arginase: rocF (MOUSESFB_1140).
- L-Tyrosine <=> 3-(4-Hydroxyphenyl)pyruvate. L-Tyrosine + 2-Oxoglutarate <=> 3-(4-Hydroxyphenyl)pyruvate + L-Glutamate (R00734, EC 2.6.1.1). Catalysed by aspartate aminotransferase: aspB.
- 3-Aminopropanal <=> beta-Alanine. 3-Aminopropanal + NAD+ + H2O <=> beta-Alanine + NADH + H+ (R00904, EC 1.2.1.3). Catalysed by aldehyde dehydrogenase (NAD+): ywdH.
- dTDP-glucose <=> dTDP-4-oxo-6-deoxy-D-glucose. dTDP-glucose <=> dTDP-4-oxo-6-deoxy-D-glucose + H2O (R06513, EC 4.2.1.46). Catalysed by dTDP-glucose 4,6-dehydratase: rfbB (MOUSESFB_1156).
- Decaprenol phosphate + UDP-N-acetyl-D-glucosamine <=> GlcNAc-pyrophosphoryldecaprenol. UDP-N-acetyl-D-glucosamine + Decaprenol phosphate <=> UMP + GlcNAc-pyrophosphoryldecaprenol (R12075, EC 2.7.8.35). Catalysed by UDP-GlcNAc:undecaprenyl-phosphate/decaprenyl-phosphate GlcNAc-1-phosphate transferase: wecA (MOUSESFB_1187).
- N4-Acetylaminobutanal <=> 4-Acetamidobutanoate. N4-Acetylaminobutanal + NAD+ + H2O <=> 4-Acetamidobutanoate + NADH + H+ (R05050, EC 1.2.1.3). Catalysed by aldehyde dehydrogenase (NAD+): ywdH.
- UDP-alpha-D-galactose <=> UDP-glucose. UDP-glucose <=> UDP-alpha-D-galactose (R00291, EC 5.1.3.2). Catalysed by UDP-glucose 4-epimerase: galE (MOUSESFB_0328).
- 1-Acyl-sn-glycerol 3-phosphate <=> Phosphatidate. Phosphatidate + CoA <=> 1-Acyl-sn-glycerol 3-phosphate + Acyl-CoA (R02241, EC 2.3.1.51). Catalysed by 1-acyl-sn-glycerol-3-phosphate acyltransferase: plsC (MOUSESFB_1121), plsC (MOUSESFB_1217).
- 2,5-Dioxopentanoate <=> 2-Oxoglutarate. 2,5-Dioxopentanoate + NADP+ + H2O <=> 2-Oxoglutarate + NADPH + H+ (R00264, EC 1.2.1.3). Catalysed by aldehyde dehydrogenase (NAD+): ywdH.
- Phenylpyruvate <=> L-Phenylalanine. L-Phenylalanine + 2-Oxoglutarate <=> Phenylpyruvate + L-Glutamate (R00694, EC 2.6.1.1). Catalysed by aspartate aminotransferase: aspB.
- Phosphatidate <=> CDP-diacylglycerol. CTP + Phosphatidate <=> Diphosphate + CDP-diacylglycerol (R01799, EC 2.7.7.41). Catalysed by phosphatidate cytidylyltransferase: cdsA (MOUSESFB_0684).
- D-Glucose 1-phosphate <=> D-Glucose 6-phosphate (R08639, EC 5.4.2.2). Catalysed by phosphoglucomutase: MOUSESFB_0863.
- UDP-N-acetyl-alpha-D-glucosamine <=> UDP-N-acetyl-D-mannosamine (R00420, EC 5.1.3.14). Catalysed by UDP-N-acetylglucosamine 2-epimerase (non-hydrolysing): wecB (MOUSESFB_1186).
- D-Ribose 5-phosphate <=> 5-Phospho-alpha-D-ribose 1-diphosphate. ATP + D-Ribose 5-phosphate <=> AMP + 5-Phospho-alpha-D-ribose 1-diphosphate (R01049, EC 2.7.6.1). Catalysed by ribose-phosphate pyrophosphokinase: prs (MOUSESFB_1363).
- D-Ribose 5-phosphate + D-Glyceraldehyde 3-phosphate + L-Glutamine <=> Pyridoxal phosphate. D-Ribose 5-phosphate + D-Glyceraldehyde 3-phosphate + L-Glutamine <=> Pyridoxal phosphate + L-Glutamate + 3 H2O + Orthophosphate (R10089, EC 4.3.3.6). Catalysed by pyridoxal 5'-phosphate synthase pdxS subunit: pdxS (MOUSESFB_0743); pyridoxal 5'-phosphate synthase pdxT subunit: pdxT (MOUSESFB_0742).
- Malonyl-[acyl-carrier protein] + Hexadecanoyl-[acp] <=> 3-Oxostearoyl-[acp]. Hexadecanoyl-[acp] + Malonyl-[acyl-carrier protein] <=> 3-Oxostearoyl-[acp] + Acyl-carrier protein + CO2 (R07762, EC 2.3.1.179). Catalysed by 3-oxoacyl-[acyl-carrier-protein] synthase II: fabF.
- 3-Oxostearoyl-[acp] <=> (3R)-3-Hydroxyoctadecanoyl-[acyl-carrier protein]. 3-Oxostearoyl-[acp] + NADPH + H+ <=> (3R)-3-Hydroxyoctadecanoyl-[acyl-carrier protein] + NADP+ (R07763, EC 1.1.1.100). Catalysed by 3-oxoacyl-[acyl-carrier protein] reductase: fabG.
- (3R)-3-Hydroxyoctadecanoyl-[acyl-carrier protein] <=> (2E)-Octadecenoyl-[acp]. (3R)-3-Hydroxyoctadecanoyl-[acyl-carrier protein] <=> (2E)-Octadecenoyl-[acp] + H2O (R07764, EC 2.3.1.-, 4.2.1.-). Catalysed by 3-hydroxyacyl-[acyl-carrier-protein] dehydratase: fabZ.
- (2E)-Octadecenoyl-[acp] <=> Octadecanoyl-[acyl-carrier protein]. (2E)-Octadecenoyl-[acp] + NADH + H+ <=> Octadecanoyl-[acyl-carrier protein] + NAD+ (R07765, EC 1.3.1.9). Catalysed by enoyl-[acyl-carrier protein] reductase I: fabI.
- CoA <=> Acyl-carrier protein. CoA + Apo-[acyl-carrier protein] <=> Adenosine 3',5'-bisphosphate + Acyl-carrier protein (R01625, EC 2.7.8.7). Catalysed by holo-[acyl-carrier protein] synthase: acpS (MOUSESFB_0061).
- Propanoyl-CoA <=> Propanoyl phosphate. Propanoyl-CoA + Orthophosphate <=> Propanoyl phosphate + CoA (R00921, EC 2.3.1.8). Catalysed by phosphate acetyltransferase: pta.
- L-Glutamate <=> D-Glutamate (R00260, EC 5.1.1.3). Catalysed by glutamate racemase: murI (MOUSESFB_1382).
- (4R)-4-Hydroxy-2-oxoglutarate <=> L-erythro-4-Hydroxyglutamate. L-erythro-4-Hydroxyglutamate + 2-Oxoglutarate <=> (4R)-4-Hydroxy-2-oxoglutarate + L-Glutamate (R05052, EC 2.6.1.1). Catalysed by aspartate aminotransferase: aspB.
- Acetaldehyde <=> Acetate. Acetaldehyde + NAD+ + H2O <=> Acetate + NADH + H+ (R00710, EC 1.2.1.3). Catalysed by aldehyde dehydrogenase (NAD+): ywdH.
- Pyruvate <=> (R)-Lactate. (R)-Lactate + NAD+ <=> Pyruvate + NADH + H+ (R00704, EC 1.1.1.28). Catalysed by D-lactate dehydrogenase: ldhD (MOUSESFB_0449).
- Pyruvate <=> L-Cysteine. L-Cysteine + H2O <=> Hydrogen sulfide + Pyruvate + Ammonia (R00782, EC 4.4.1.13). Catalysed by cysteine-S-conjugate beta-lyase: MOUSESFB_0962.
- L-Cystine <=> Thiocysteine. L-Cystine + H2O <=> Pyruvate + Ammonia + Thiocysteine (R02408, EC 4.4.1.13). Catalysed by cysteine-S-conjugate beta-lyase: MOUSESFB_0962.
- L-Cysteate <=> 3-Sulfopyruvate. L-Cysteate + 2-Oxoglutarate <=> 3-Sulfopyruvate + L-Glutamate (R02433, EC 2.6.1.1). Catalysed by aspartate aminotransferase: aspB.
- D-Alanine <=> D-Alanyl-D-alanine. ATP + 2 D-Alanine <=> ADP + Orthophosphate + D-Alanyl-D-alanine (R01150, EC 6.3.2.4). Catalysed by D-alanine-D-alanine ligase: ddl2 (MOUSESFB_1215).
- 3-Sulfinylpyruvate <=> 3-Sulfino-L-alanine. 3-Sulfino-L-alanine + 2-Oxoglutarate <=> 3-Sulfinylpyruvate + L-Glutamate (R02619, EC 2.6.1.1). Catalysed by aspartate aminotransferase: aspB.
- L-Cysteine + [Enzyme]-cysteine <=> [Enzyme]-S-sulfanylcysteine. [Enzyme]-cysteine + L-Cysteine <=> [Enzyme]-S-sulfanylcysteine + L-Alanine (R07460, EC 2.8.1.7). Catalysed by cysteine desulfurase: nifS (MOUSESFB_0785).
- Mercaptopyruvate <=> L-Cysteine. L-Cysteine + 2-Oxoglutarate <=> Mercaptopyruvate + Glutamate (R00896, EC 2.6.1.1). Catalysed by aspartate aminotransferase: aspB.
- Phosphoenolpyruvate <=> Pyruvate. Nucleoside triphosphate + Pyruvate <=> NDP + Phosphoenolpyruvate (R02320, EC 2.7.1.40). Catalysed by pyruvate kinase: pyk.
- Oxaloacetate <=> Pyruvate. Oxaloacetate + 2 Sodium cation <=> Pyruvate + CO2 + 2 Sodium cation (R12212, EC 7.2.4.2). Catalysed by oxaloacetate decarboxylase (Na+ extruding) subunit alpha: pycB (MOUSESFB_1099); carboxybiotin decarboxylase: oadB (MOUSESFB_1096).
- Glyoxylate <=> Glycolate. Glycolate + NAD+ <=> Glyoxylate + NADH + H+ (R00717, EC 1.1.1.29). Catalysed by glycerate dehydrogenase: MOUSESFB_0972.
- (S)-Methylmalonate semialdehyde <=> Methylmalonate. (S)-Methylmalonate semialdehyde + NAD+ + H2O <=> Methylmalonate + NADH + H+ (R03869, EC 1.2.1.3). Catalysed by aldehyde dehydrogenase (NAD+): ywdH.
- D-Fructose 6-phosphate <=> D-Fructose 1,6-bisphosphate. Diphosphate + D-Fructose 6-phosphate <=> Orthophosphate + D-Fructose 1,6-bisphosphate (R00764, EC 2.7.1.90). Catalysed by ATP-dependent phosphofructokinase / diphosphate-dependent phosphofructokinase: MOUSESFB_1144.
- GTP <=> Guanosine 3'-diphosphate 5'-triphosphate. ATP + GTP <=> AMP + Guanosine 3'-diphosphate 5'-triphosphate (R00429, EC 2.7.6.5). Catalysed by GTP diphosphokinase / guanosine-3',5'-bis(diphosphate) 3'-diphosphatase: spoT (MOUSESFB_0800); GTP pyrophosphokinase: MOUSESFB_1247.
- Guanosine 3',5'-bis(diphosphate) <=> GDP. Guanosine 3',5'-bis(diphosphate) + H2O <=> GDP + Diphosphate (R00336, EC 3.1.7.2). Catalysed by GTP diphosphokinase / guanosine-3',5'-bis(diphosphate) 3'-diphosphatase: spoT.
- GDP <=> GTP. GTP + Pyruvate <=> GDP + Phosphoenolpyruvate (R00430, EC 2.7.1.40). Catalysed by pyruvate kinase: pyk.
- GTP <=> 3',5'-Cyclic GMP. GTP <=> 3',5'-Cyclic GMP + Diphosphate (R00434, EC 4.6.1.1). Catalysed by adenylate cyclase, class 2: MOUSESFB_0333.
- Guanine <=> GMP. GMP + Diphosphate <=> Guanine + 5-Phospho-alpha-D-ribose 1-diphosphate (R01229, EC 2.4.2.8). Catalysed by hypoxanthine phosphoribosyltransferase: hpt_2 (MOUSESFB_1345).
- Xanthine <=> Xanthosine 5'-phosphate. Xanthosine 5'-phosphate + Diphosphate <=> Xanthine + 5-Phospho-alpha-D-ribose 1-diphosphate (R02142, EC 2.4.2.8). Catalysed by hypoxanthine phosphoribosyltransferase: hpt_2.
- Xanthosine <=> Xanthine. Xanthosine + Orthophosphate <=> Xanthine + alpha-D-Ribose 1-phosphate (R02297, EC 2.4.2.1). Catalysed by purine-nucleoside phosphorylase: pnp.
- dGTP <=> dGMP. dGTP + H2O <=> dGMP + Diphosphate (R01855, EC 3.6.1.-). Catalysed by XTP/dITP diphosphohydrolase: yggV (MOUSESFB_0365).
- Deoxyguanosine <=> Guanine. Deoxyguanosine + Orthophosphate <=> Guanine + 2-Deoxy-D-ribose 1-phosphate (R01969, EC 2.4.2.1). Catalysed by purine-nucleoside phosphorylase: pnp.
- Dihydrofolate <=> Folate. Dihydrofolate + NAD+ <=> Folate + NADH + H+ (R02235, EC 1.5.1.3). Catalysed by dihydrofolate reductase: MOUSESFB_0423.
- Folate <=> Tetrahydrofolate. Tetrahydrofolate + 2 NAD+ <=> Folate + 2 NADH + 2 H+ (R00937, EC 1.5.1.3). Catalysed by dihydrofolate reductase: MOUSESFB_0423.
- Tetrahydrofolate <=> 10-Formyltetrahydrofolate. L-Methionyl-tRNA + 10-Formyltetrahydrofolate <=> Tetrahydrofolate + N-Formylmethionyl-tRNA (R03940, EC 2.1.2.9). Catalysed by methionyl-tRNA formyltransferase: fmt (MOUSESFB_0560).
- Folate <=> Tetrahydrofolate. Tetrahydrofolate + 2 NADP+ <=> Folate + 2 NADPH + 2 H+ (R00940, EC 1.5.1.3). Catalysed by dihydrofolate reductase: MOUSESFB_0423.
- Dihydrofolate <=> Folate. Dihydrofolate + NADP+ <=> Folate + NADPH + H+ (R02236, EC 1.5.1.3). Catalysed by dihydrofolate reductase: MOUSESFB_0423.
- Adenosine <=> Adenine. Adenosine + Orthophosphate <=> Adenine + alpha-D-Ribose 1-phosphate (R01561, EC 2.4.2.1). Catalysed by purine-nucleoside phosphorylase: pnp; purine-nucleoside/S-methyl-5'-thioadenosine phosphorylase / adenosine deaminase: MOUSESFB_0764.
- AMP <=> Adenine. AMP + Diphosphate <=> Adenine + 5-Phospho-alpha-D-ribose 1-diphosphate (R00190, EC 2.4.2.7). Catalysed by adenine phosphoribosyltransferase: apt (MOUSESFB_0801).
- ATP <=> 3',5'-Cyclic AMP. ATP <=> 3',5'-Cyclic AMP + Diphosphate (R00089, EC 4.6.1.1). Catalysed by adenylate cyclase, class 2: MOUSESFB_0333.
- dATP <=> dADP. dATP + Pyruvate <=> dADP + Phosphoenolpyruvate (R01138, EC 2.7.1.40). Catalysed by pyruvate kinase: pyk.
- dADP <=> dAMP. ATP + dAMP <=> ADP + dADP (R01547, EC 2.7.4.3). Catalysed by adenylate kinase: adk.
- Deoxyadenosine <=> Adenine. Deoxyadenosine + Orthophosphate <=> Adenine + 2-Deoxy-D-ribose 1-phosphate (R02557, EC 2.4.2.1). Catalysed by purine-nucleoside phosphorylase: pnp.
- Cob(I)yrinate a,c diamide <=> Adenosyl cobyrinate a,c diamide. Cob(I)yrinate a,c diamide + ATP <=> Adenosyl cobyrinate a,c diamide + Triphosphate (R05220, EC 2.5.1.17). Catalysed by cob(I)alamin adenosyltransferase: MOUSESFB_0984.
- 1-(5'-Phosphoribosyl)-5-amino-4-imidazolecarboxamide <=> 5-Amino-4-imidazolecarboxyamide. 1-(5'-Phosphoribosyl)-5-amino-4-imidazolecarboxamide + Diphosphate <=> 5-Amino-4-imidazolecarboxyamide + 5-Phospho-alpha-D-ribose 1-diphosphate (R04378, EC 2.4.2.7). Catalysed by adenine phosphoribosyltransferase: apt.
- Hypoxanthine <=> Adenine. Adenine + H2O <=> Hypoxanthine + Ammonia (R01244, EC 3.5.4.2). Catalysed by adenine deaminase: ade (MOUSESFB_1157).
- Hypoxanthine <=> Deoxyinosine. Deoxyinosine + Orthophosphate <=> Hypoxanthine + 2-Deoxy-D-ribose 1-phosphate (R02748, EC 2.4.2.1). Catalysed by purine-nucleoside phosphorylase: pnp.
- IMP <=> Hypoxanthine. IMP + Diphosphate <=> Hypoxanthine + 5-Phospho-alpha-D-ribose 1-diphosphate (R01132, EC 2.4.2.8). Catalysed by hypoxanthine phosphoribosyltransferase: hpt_2.
- Dimethylallyl diphosphate <=> tRNA containing 6-isopentenyladenosine. Dimethylallyl diphosphate + tRNA adenine <=> Diphosphate + tRNA containing 6-isopentenyladenosine (R01122, EC 2.5.1.75). Catalysed by tRNA dimethylallyltransferase: miaA (MOUSESFB_0710).
- D-Fructose 1-phosphate <=> Glycerone phosphate. D-Fructose 1-phosphate <=> Glycerone phosphate + D-Glyceraldehyde (R02568, EC 4.1.2.13). Catalysed by fructose-bisphosphate aldolase, class II: fbaA.
- D-Fructose 1-phosphate <=> D-Fructose 1,6-bisphosphate. ATP + D-Fructose 1-phosphate <=> ADP + D-Fructose 1,6-bisphosphate (R13203, EC 2.7.1.56). Catalysed by 1-phosphofructokinase: MOUSESFB_0611.
- D-Mannose <=> D-Mannose 6-phosphate. Protein N(pi)-phospho-L-histidine + D-Mannose <=> Protein histidine + D-Mannose 6-phosphate (R02630, EC 2.7.1.191). Catalysed by mannose PTS system EIIAB component: MOUSESFB_0321; mannose PTS system EIIC component: MOUSESFB_0322; mannose PTS system EIID component: manZ (MOUSESFB_0323).
- D-Fructose <=> D-Fructose 1-phosphate. Protein N(pi)-phospho-L-histidine + D-Fructose <=> Protein histidine + D-Fructose 1-phosphate (R03232, EC 2.7.1.202). Catalysed by fructose PTS system EIIBC or EIIC component: MOUSESFB_0610.
- beta-D-Glucose <=> beta-D-Glucose 6-phosphate. ATP + beta-D-Glucose <=> ADP + beta-D-Glucose 6-phosphate (R01600, EC 2.7.1.2). Catalysed by glucokinase: MOUSESFB_0263, glk.
- Cytidine <=> Uridine. Cytidine + H2O <=> Uridine + Ammonia (R01878, EC 3.5.4.5). Catalysed by cytidine deaminase: cdd (MOUSESFB_0494).
- Uracil <=> Cytosine. Cytosine + H2O <=> Uracil + Ammonia (R00974, EC 3.5.4.1). Catalysed by cytosine/creatinine deaminase: MOUSESFB_1160.
- Cytidine <=> Cytosine. Cytidine + Orthophosphate <=> Cytosine + alpha-D-Ribose 1-phosphate (R02296, EC 2.4.2.2). Catalysed by pyrimidine-nucleoside phosphorylase: pdp.
- dUDP <=> dUMP. ATP + dUMP <=> ADP + dUDP (R02098, EC 2.7.4.9). Catalysed by dTMP kinase: tmk.
- Glutaconyl-1-CoA <=> Crotonoyl-CoA. Glutaconyl-1-CoA <=> Crotonoyl-CoA + CO2 (R03028, EC 1.3.8.6, 7.2.4.5). Catalysed by carboxybiotin decarboxylase: oadB.

The pathway described above: Metabolic pathways - Candidatus Arthromitus sp. SFB-mouse-Yit
KEGG pathway asm01100
